A KEGG organism pathway
Organism: Paenibacillus polymyxa M1 (Prokaryotes > Bacteria > Bacilli > Paenibacillus) (part 3 of 8)
Projected from a reference pathway through KEGG orthologs, so not all of it need apply to this organism.

Reaction sequence 25:
Step 1: D-Glucuronate <=> D-Fructuronate (R01482, EC 5.3.1.12). Catalysed by glucuronate isomerase: uxaC (PPM_2053).
Step 2: D-Fructuronate <=> D-Mannonate. D-Mannonate + NAD+ <=> D-Fructuronate + NADH + H+ (R02454, EC 1.1.1.57). Catalysed by fructuronate reductase: uxuB (PPM_2329).
Step 3: D-Mannonate <=> 2-Dehydro-3-deoxy-D-gluconate. D-Mannonate <=> 2-Dehydro-3-deoxy-D-gluconate + H2O (R05606, EC 4.2.1.8). Catalysed by mannonate dehydratase: uxuA (PPM_2330).
Step 4: 2-Dehydro-3-deoxy-D-gluconate <=> 2-Dehydro-3-deoxy-6-phospho-D-gluconate. ATP + 2-Dehydro-3-deoxy-D-gluconate <=> ADP + 2-Dehydro-3-deoxy-6-phospho-D-gluconate (R01541, EC 2.7.1.45). Catalysed by 2-dehydro-3-deoxygluconokinase: kdgK (PPM_4787).
Step 5: 2-Dehydro-3-deoxy-6-phospho-D-gluconate <=> Pyruvate + D-Glyceraldehyde 3-phosphate. 2-Dehydro-3-deoxy-6-phospho-D-gluconate <=> D-Glyceraldehyde 3-phosphate + Pyruvate (R05605, EC 4.1.2.14). Catalysed by 2-dehydro-3-deoxyphosphogluconate aldolase / (4S)-4-hydroxy-2-oxoglutarate aldolase: kdgA (PPM_4785).

Reaction sequence 26:
Step 1: L-Aspartate <=> Iminoaspartate. L-Aspartate + Oxygen <=> Iminoaspartate + Hydrogen peroxide (R00481, EC 1.4.3.16). Catalysed by L-aspartate oxidase: nadB1 (PPM_0055), nadB3 (PPM_2700).
Step 2: Iminoaspartate <=> Quinolinate. Quinolinate + 2 H2O + Orthophosphate <=> Iminoaspartate + Glycerone phosphate (R04292, EC 2.5.1.72). Catalysed by quinolinate synthase: nadA (PPM_2189).
Step 3: Quinolinate <=> Nicotinate D-ribonucleotide. Nicotinate D-ribonucleotide + Diphosphate + CO2 <=> Quinolinate + 5-Phospho-alpha-D-ribose 1-diphosphate (R03348, EC 2.4.2.19). Catalysed by nicotinate-nucleotide pyrophosphorylase (carboxylating): nadC (PPM_0056).
Step 4: Nicotinate D-ribonucleotide <=> Deamino-NAD+. ATP + Nicotinate D-ribonucleotide <=> Diphosphate + Deamino-NAD+ (R03005, EC 2.7.7.18). Catalysed by nicotinate-nucleotide adenylyltransferase: nadD (PPM_3457).
Step 5: Deamino-NAD+ <=> NAD+. ATP + Deamino-NAD+ + Ammonia <=> AMP + Diphosphate + NAD+ (R00189, EC 6.3.1.5). Catalysed by NAD+ synthase: nadE (PPM_0715).

Reaction sequence 27:
Step 1: L-Valine <=> 3-Methyl-2-oxobutanoic acid. Reaction R01214 (ilvE), as in step 5 of reaction sequence 6.
Step 2: 3-Methyl-2-oxobutanoic acid <=> 2-Dehydropantoate. 5,10-Methylenetetrahydrofolate + 3-Methyl-2-oxobutanoic acid + H2O <=> Tetrahydrofolate + 2-Dehydropantoate (R01226, EC 2.1.2.11). Catalysed by 3-methyl-2-oxobutanoate hydroxymethyltransferase: panB (PPM_2903).
Step 3: 2-Dehydropantoate <=> (R)-Pantoate. (R)-Pantoate + NADP+ <=> 2-Dehydropantoate + NADPH + H+ (R02472, EC 1.1.1.169). Catalysed by 2-dehydropantoate 2-reductase: ykpB (PPM_0652), apbA (PPM_2418), panE (PPM_3372).
Step 4: New starting compound: L-Aspartate <=> beta-Alanine. L-Aspartate <=> beta-Alanine + CO2 (R00489, EC 4.1.1.11, 4.1.1.15). Catalysed by aspartate 1-decarboxylase: panD (PPM_2901); glutamate decarboxylase: shmt1 (PPM_p0044).
Step 5: (R)-Pantoate + beta-Alanine <=> Pantothenate. ATP + (R)-Pantoate + beta-Alanine <=> AMP + Diphosphate + Pantothenate (R02473, EC 6.3.2.1). Catalysed by pantoate--beta-alanine ligase: panC (PPM_2902).

Reaction sequence 28:
Step 1: Pantothenate <=> D-4'-Phosphopantothenate. ATP + Pantothenate <=> ADP + D-4'-Phosphopantothenate (R03018, EC 2.7.1.33). Catalysed by type III pantothenate kinase: panK (PPM_0057).
Step 2: D-4'-Phosphopantothenate <=> (R)-4'-Phosphopantothenoyl-L-cysteine. CTP + D-4'-Phosphopantothenate + L-Cysteine <=> CMP + Diphosphate + (R)-4'-Phosphopantothenoyl-L-cysteine (R04231, EC 6.3.2.5). Catalysed by phosphopantothenoylcysteine decarboxylase / phosphopantothenate---cysteine ligase: dfp (PPM_3133).
Step 3: (R)-4'-Phosphopantothenoyl-L-cysteine <=> Pantetheine 4'-phosphate. (R)-4'-Phosphopantothenoyl-L-cysteine <=> Pantetheine 4'-phosphate + CO2 (R03269, EC 4.1.1.36). Catalysed by phosphopantothenoylcysteine decarboxylase / phosphopantothenate---cysteine ligase: dfp.
Step 4: Pantetheine 4'-phosphate <=> Dephospho-CoA. ATP + Pantetheine 4'-phosphate <=> Diphosphate + Dephospho-CoA (R03035, EC 2.7.7.3). Catalysed by pantetheine-phosphate adenylyltransferase: coaD (PPM_1837).
Step 5: Dephospho-CoA <=> CoA. ATP + Dephospho-CoA <=> ADP + CoA (R00130, EC 2.7.1.24). Catalysed by dephospho-CoA kinase: coaE (PPM_1587).

Reaction sequence 29:
Step 1: D-Galacturonate <=> D-Tagaturonate (R01983, EC 5.3.1.12). Catalysed by glucuronate isomerase: uxaC.
Step 2: D-Tagaturonate <=> D-Altronate. D-Altronate + NAD+ <=> D-Tagaturonate + NADH + H+ (R02555, EC 1.1.1.58). Catalysed by tagaturonate reductase: uxaB (PPM_2057).
Step 3: D-Altronate <=> 2-Dehydro-3-deoxy-D-gluconate. D-Altronate <=> 2-Dehydro-3-deoxy-D-gluconate + H2O (R01540, EC 4.2.1.7). Catalysed by altronate hydrolase: uxaA (PPM_2058).
Step 4: 2-Dehydro-3-deoxy-D-gluconate <=> 2-Dehydro-3-deoxy-6-phospho-D-gluconate. Reaction R01541 (kdgK), as in step 4 of reaction sequence 25.
Step 5: 2-Dehydro-3-deoxy-6-phospho-D-gluconate <=> Pyruvate + D-Glyceraldehyde 3-phosphate. Reaction R05605 (kdgA), as in step 5 of reaction sequence 25.

Reaction sequence 30:
Step 1: GTP <=> (8S)-3',8-Cyclo-7,8-dihydroguanosine 5'-triphosphate. GTP + S-Adenosyl-L-methionine + Reduced acceptor <=> (8S)-3',8-Cyclo-7,8-dihydroguanosine 5'-triphosphate + 5'-Deoxyadenosine + L-Methionine + Acceptor (R09394, EC 4.1.99.22). Catalysed by GTP 3',8-cyclase: moaA1 (PPM_3505), moaA3 (PPM_3613).
Step 2: (8S)-3',8-Cyclo-7,8-dihydroguanosine 5'-triphosphate <=> Precursor Z. (8S)-3',8-Cyclo-7,8-dihydroguanosine 5'-triphosphate + H2O <=> Precursor Z + Diphosphate (R11372, EC 4.6.1.17). Catalysed by cyclic pyranopterin monophosphate synthase: moaC (PPM_1154).
Step 3: Precursor Z <=> Molybdopterin. Precursor Z + 2 Thiocarboxy-[sulfur-carrier protein] <=> Molybdopterin + 2 Sulfur-carrier protein (R09395, EC 2.8.1.12). Catalysed by molybdopterin synthase catalytic subunit: moaE3 (PPM_3615); MoaE-MoaD fusion protein: moaE1 (PPM_3502).
Step 4: Molybdopterin <=> Adenylated molybdopterin. ATP + Molybdopterin <=> Diphosphate + Adenylated molybdopterin (R09726, EC 2.7.7.75). Catalysed by molybdopterin adenylyltransferase: mobB1 (PPM_1976); molybdopterin adenylyltransferase: moaB (PPM_1155).
Step 5: Adenylated molybdopterin <=> Molybdoenzyme molybdenum cofactor. Adenylated molybdopterin + Molybdate <=> Molybdoenzyme molybdenum cofactor + AMP + H2O (R09735, EC 2.10.1.1). Catalysed by molybdopterin molybdotransferase: moeA (PPM_2566).

Reaction sequence 31:
Step 1: IMP <=> N6-(1,2-Dicarboxyethyl)-AMP. GTP + IMP + L-Aspartate <=> GDP + Orthophosphate + N6-(1,2-Dicarboxyethyl)-AMP (R01135, EC 6.3.4.4). Catalysed by adenylosuccinate synthase: purA (PPM_5039).
Step 2: N6-(1,2-Dicarboxyethyl)-AMP <=> AMP. N6-(1,2-Dicarboxyethyl)-AMP <=> Fumarate + AMP (R01083, EC 4.3.2.2). Catalysed by adenylosuccinate lyase: purB.
Step 3: AMP <=> ADP. ATP + AMP <=> 2 ADP (R00127, EC 2.7.4.3). Catalysed by adenylate kinase: adk (PPM_4433).
Step 4: ADP <=> ATP. ATP + NDP <=> ADP + Nucleoside triphosphate (R00331, EC 2.7.4.6). Catalysed by nucleoside-diphosphate kinase: ndk.

Reaction sequence 32:
Step 1: Tetrahydrofolate <=> 5,10-Methylenetetrahydrofolate. 5,10-Methylenetetrahydrofolate + Glycine + H2O <=> Tetrahydrofolate + L-Serine (R00945, EC 2.1.2.1). Catalysed by glycine hydroxymethyltransferase: glyA (PPM_4630).
Step 2: 5,10-Methylenetetrahydrofolate <=> 5,10-Methenyltetrahydrofolate. 5,10-Methylenetetrahydrofolate + NADP+ <=> 5,10-Methenyltetrahydrofolate + NADPH (R01220, EC 1.5.1.5). Catalysed by methylenetetrahydrofolate dehydrogenase (NADP+) / methenyltetrahydrofolate cyclohydrolase: folD1 (PPM_0860), folD3 (PPM_3031).
Step 3: 5,10-Methenyltetrahydrofolate <=> 10-Formyltetrahydrofolate. 5,10-Methenyltetrahydrofolate + H2O <=> 10-Formyltetrahydrofolate + H+ (R01655, EC 3.5.4.9). Catalysed by methylenetetrahydrofolate dehydrogenase (NADP+) / methenyltetrahydrofolate cyclohydrolase: folD1, folD3; methenyltetrahydrofolate cyclohydrolase: ftcd (PPM_0859).
Step 4: 10-Formyltetrahydrofolate <=> Tetrahydrofolate. Tetrahydrofolate + Formate + ATP <=> ADP + Orthophosphate + 10-Formyltetrahydrofolate (R00943, EC 6.3.4.3). Catalysed by formate--tetrahydrofolate ligase: fhs (PPM_1191).

Reaction sequence 33:
Step 1: D-Ribulose 5-phosphate + Formaldehyde <=> D-arabino-Hex-3-ulose 6-phosphate (R05338, EC 4.1.2.43). Catalysed by 3-hexulose-6-phosphate synthase: hxlA (PPM_4826).
Step 2: D-arabino-Hex-3-ulose 6-phosphate <=> D-Fructose 6-phosphate (R05339, EC 5.3.1.27). Catalysed by 6-phospho-3-hexuloisomerase: hxlB (PPM_4827).
Step 3: D-Fructose 6-phosphate <=> D-Fructose 1,6-bisphosphate. Reaction R00756 (pfk), as in step 3 of reaction sequence 9.
Step 4: D-Fructose 1,6-bisphosphate <=> D-Glyceraldehyde 3-phosphate. Reaction R01068 (fbaA), as in step 4 of reaction sequence 9.

Reaction sequence 34:
Step 1: Glycine + Lipoylprotein <=> [Protein]-S8-aminomethyldihydrolipoyllysine + CO2 (R03425, EC 1.4.4.2). Catalysed by glycine cleavage system P protein (glycine dehydrogenase) subunit 1: yqhJ (PPM_3793); glycine cleavage system P protein (glycine dehydrogenase) subunit 2: yqhK (PPM_3794).
Step 2: [Protein]-S8-aminomethyldihydrolipoyllysine + Tetrahydrofolate <=> Dihydrolipoylprotein + 5,10-Methylenetetrahydrofolate + Ammonia (R04125, EC 2.1.2.10). Catalysed by glycine cleavage system T protein (aminomethyltransferase): gcvT (PPM_3792).
Step 3: Dihydrolipoylprotein <=> Lipoylprotein. Dihydrolipoylprotein + NAD+ <=> Lipoylprotein + NADH + H+ (R03815, EC 1.8.1.4). Catalysed by dihydrolipoyl dehydrogenase: lpdA, pdhD, lpdV.
Step 4: From the substrate of step 2: Glycine + Tetrahydrofolate <=> Ammonia + 5,10-Methylenetetrahydrofolate. Glycine + Tetrahydrofolate + NAD+ <=> 5,10-Methylenetetrahydrofolate + Ammonia + CO2 + NADH + H+ (R01221, EC 1.4.1.27). Catalysed by glycine cleavage system P protein (glycine dehydrogenase) subunit 1: yqhJ; glycine cleavage system P protein (glycine dehydrogenase) subunit 2: yqhK; dihydrolipoyl dehydrogenase: lpdA, pdhD, lpdV; glycine cleavage system T protein (aminomethyltransferase): gcvT; glycine cleavage system H protein: gcvH (PPM_3791).

Reaction sequence 35:
Step 1: D-Galactose <=> alpha-D-Galactose (R10619, EC 5.1.3.3). Catalysed by aldose 1-epimerase: gaLM (PPM_2520), yoxA (PPM_4130).
Step 2: alpha-D-Galactose <=> alpha-D-Galactose 1-phosphate. ATP + alpha-D-Galactose <=> ADP + alpha-D-Galactose 1-phosphate (R01092, EC 2.7.1.6). Catalysed by galactokinase: galK1 (PPM_0996), galK3 (PPM_3804).
Step 3: alpha-D-Galactose 1-phosphate + UDP-glucose <=> UDP-alpha-D-galactose + D-Glucose 1-phosphate. UDP-glucose + alpha-D-Galactose 1-phosphate <=> D-Glucose 1-phosphate + UDP-alpha-D-galactose (R00955, EC 2.7.7.12). Catalysed by UDPglucose--hexose-1-phosphate uridylyltransferase: galT (PPM_3802).
Step 4: UDP-alpha-D-galactose <=> UDP-glucose. UDP-glucose <=> UDP-alpha-D-galactose (R00291, EC 5.1.3.2). Catalysed by UDP-glucose 4-epimerase: galE1 (PPM_3803), galE3 (PPM_4026).

Reaction sequence 36:
Step 1: Nitrate <=> Nitrite. Nitrite + Acceptor + H2O <=> Nitrate + Reduced acceptor (R00798, EC 1.7.99.-). Catalysed by nitrate reductase / nitrite oxidoreductase, alpha subunit: narG (PPM_3624); nitrate reductase / nitrite oxidoreductase, beta subunit: narH (PPM_3623); assimilatory nitrate reductase catalytic subunit: nasC (PPM_3190); nitrate reductase gamma subunit: narI (PPM_3621).
Step 2: Nitrite <=> Ammonia. Ammonia + 2 H2O + 6 Oxidized ferredoxin <=> Nitrite + 6 Reduced ferredoxin + 6 H+ (R00790, EC 1.7.7.1). Catalysed by ferredoxin-nitrite reductase: nirA (PPM_4515). Alternatively: Ammonia + 3 NAD+ + 2 H2O <=> Nitrite + 3 NADH + 3 H+ (R00787, EC 1.7.1.4). Catalysed by nitrite reductase [NAD(P)H] small subunit: nasE1 (PPM_0634), nasE3 (PPM_3186); nitrite reductase [NAD(P)H] large subunit: nasB (PPM_0633), nasD1 (PPM_3187), nasD3 (PPM_3191). Alternatively: Ammonia + 3 NADP+ + 2 H2O <=> Nitrite + 3 NADPH + 3 H+ (R00789, EC 1.7.1.4). Catalysed by nitrite reductase [NAD(P)H] small subunit: nasE1, nasE3; nitrite reductase [NAD(P)H] large subunit: nasB, nasD1, nasD3.

Reaction sequence 37:
Step 1: 3-Methyl-2-oxobutanoic acid + Acetyl-CoA <=> alpha-Isopropylmalate. alpha-Isopropylmalate + CoA <=> Acetyl-CoA + 3-Methyl-2-oxobutanoic acid + H2O (R01213, EC 2.3.3.13). Catalysed by 2-isopropylmalate synthase: leuA1 (PPM_1345), leuA3 (PPM_1721), leuA5 (PPM_2518).
Step 2: alpha-Isopropylmalate => (2R,3S)-3-Isopropylmalate. alpha-Isopropylmalate <=> 2-Isopropylmaleate + H2O (R03968, EC 4.2.1.33). Catalysed by 3-isopropylmalate/(R)-2-methylmalate dehydratase large subunit: leuC (PPM_2861); 3-isopropylmalate/(R)-2-methylmalate dehydratase small subunit: leuD (PPM_2860). Then: (2R,3S)-3-Isopropylmalate <=> 2-Isopropylmaleate + H2O (R04001, EC 4.2.1.33). Catalysed by 3-isopropylmalate/(R)-2-methylmalate dehydratase large subunit: leuC; 3-isopropylmalate/(R)-2-methylmalate dehydratase small subunit: leuD.
Step 3: (2R,3S)-3-Isopropylmalate <=> 4-Methyl-2-oxopentanoate. (2R,3S)-3-Isopropylmalate + NAD+ <=> (2S)-2-Isopropyl-3-oxosuccinate + NADH + H+ (R04426, EC 1.1.1.85). Catalysed by 3-isopropylmalate dehydrogenase: leuB (PPM_1346). Then: 4-Methyl-2-oxopentanoate + CO2 <=> (2S)-2-Isopropyl-3-oxosuccinate (R01652). Non-enzymatic.

Reaction sequence 38 (genes listed for only part of it):
Step 1: Acetyl-CoA <=> Malonyl-CoA. ATP + Acetyl-CoA + HCO3- <=> ADP + Orthophosphate + Malonyl-CoA (R00742, EC 6.4.1.2). Catalysed by acetyl-CoA carboxylase, biotin carboxylase subunit: accC (PPM_3036); acetyl-CoA carboxylase carboxyl transferase subunit alpha: accA (PPM_1563); acetyl-CoA carboxylase carboxyl transferase subunit beta: accD (PPM_1562); acetyl-CoA carboxylase biotin carboxyl carrier protein: accB (PPM_3037).
Step 2: Malonyl-CoA <=> Malonyl-[acyl-carrier protein]. Malonyl-CoA + Acyl-carrier protein <=> CoA + Malonyl-[acyl-carrier protein] (R01626, EC 2.3.1.39). Catalysed by [acyl-carrier-protein] S-malonyltransferase: fabD1 (PPM_0913), fabD3 (PPM_1846), fabD5 (PPM_2386).
Step 3: From the substrate of step 1: Acetyl-CoA <=> Acetyl-[acyl-carrier protein]. Reaction R01624. No gene is listed for this step.
Step 4: Acetyl-[acyl-carrier protein] + Malonyl-[acyl-carrier protein] <=> Acetoacetyl-[acp]. Reaction R04355 (fabF1, fabFB, fabF3), as in step 1 of reaction sequence 1.
Alternative to steps 3-4: Acetyl-CoA + Malonyl-[acyl-carrier protein] <=> Acetoacetyl-[acp]. Acetyl-CoA + Malonyl-[acyl-carrier protein] <=> Acetoacetyl-[acp] + CoA + CO2 (R10707, EC 2.3.1.180). Catalysed by 3-oxoacyl-[acyl-carrier-protein] synthase III: fabH1 (PPM_0778), fabH3 (PPM_1845), fabH5 (PPM_3241).

Reaction sequence 39:
Step 1: D-Glucose 1-phosphate <=> dTDP-glucose. dTTP + D-Glucose 1-phosphate <=> Diphosphate + dTDP-glucose (R02328, EC 2.7.7.24). Catalysed by glucose-1-phosphate thymidylyltransferase: rfbA1 (PPM_4042), rfbA3 (PPM_4499).
Step 2: dTDP-glucose <=> dTDP-4-oxo-6-deoxy-D-glucose. dTDP-glucose <=> dTDP-4-oxo-6-deoxy-D-glucose + H2O (R06513, EC 4.2.1.46). Catalysed by dTDP-glucose 4,6-dehydratase: spsJ (PPM_4497).
Step 3: dTDP-4-oxo-6-deoxy-D-glucose <=> dTDP-4-dehydro-beta-L-rhamnose (R06514, EC 5.1.3.13). Catalysed by dTDP-4-dehydrorhamnose 3,5-epimerase: rmlC (PPM_4498), rfbC3 (PPM_4565).
Step 4: dTDP-4-dehydro-beta-L-rhamnose <=> dTDP-L-rhamnose. dTDP-L-rhamnose + NADP+ <=> dTDP-4-dehydro-beta-L-rhamnose + NADPH + H+ (R02777, EC 1.1.1.133). Catalysed by dTDP-4-dehydrorhamnose reductase: wcgU (PPM_4032), rfbD (PPM_4496).

Reaction sequence 40 (genes listed for only part of it):
Step 1: D-Glucose 1-phosphate <=> UDP-glucose. UTP + D-Glucose 1-phosphate <=> Diphosphate + UDP-glucose (R00289, EC 2.7.7.9). Catalysed by UTP--glucose-1-phosphate uridylyltransferase: yngB (PPM_0349), gtaB1 (PPM_1093), gtaB3 (PPM_4510).
Step 2: UDP-glucose <=> Amylose. Reaction R00292. No gene is listed for this step.
Step 3: From the substrate of step 1: D-Glucose 1-phosphate <=> ADP-glucose. ATP + D-Glucose 1-phosphate <=> Diphosphate + ADP-glucose (R00948, EC 2.7.7.27). Catalysed by glucose-1-phosphate adenylyltransferase: glgC1 (PPM_2069), glgD (PPM_2070), glgC3 (PPM_2583).
Step 4: ADP-glucose <=> Amylose. ADP-glucose + Amylose <=> ADP + Amylose (R02421, EC 2.4.1.21). Catalysed by starch synthase: glgA3 (PPM_2581).
Step 5: Amylose <=> Starch (R02110, EC 2.4.1.18). Catalysed by 1,4-alpha-glucan branching enzyme: glgB (PPM_2582).

Reaction sequence 41:
Step 1: Octanoyl-[acp] <=> [Lipoyl-carrier protein E2]-N6-octanoyl-L-lysine. Octanoyl-[acp] + Lipoyl-carrier protein E2 <=> [Lipoyl-carrier protein E2]-N6-octanoyl-L-lysine + Acyl-carrier protein (R12427, EC 2.3.1.181). Catalysed by lipoyl(octanoyl) transferase: lipB (PPM_3006).
Step 2: [Lipoyl-carrier protein E2]-N6-octanoyl-L-lysine <=> Enzyme N6-(dihydrolipoyl)lysine. [Lipoyl-carrier protein E2]-N6-octanoyl-L-lysine + [Fe-S] cluster scaffold protein carrying a [4Fe-4S]2+ cluster + 2 S-Adenosyl-L-methionine + 2 Reduced [2Fe-2S] ferredoxin + 8 H+ <=> Enzyme N6-(dihydrolipoyl)lysine + [Fe-S] cluster scaffold protein + 2 Hydrogen sulfide + 4 Fe2+ + 2 L-Methionine + 2 5'-Deoxyadenosine + 2 Oxidized [2Fe-2S] ferredoxin (R12423, EC 2.8.1.8). Catalysed by lipoyl synthase: lipA3 (PPM_4141).
Step 3: From the substrate of step 1: Octanoyl-[acp] <=> [Glycine cleavage system H]-N6-octanoyl-L-lysine. Octanoyl-[acp] + Glycine cleavage system H <=> [Glycine cleavage system H]-N6-octanoyl-L-lysine + Acyl-carrier protein (R12428, EC 2.3.1.181). Catalysed by lipoyl(octanoyl) transferase: lipB.
Step 4: [Glycine cleavage system H]-N6-octanoyl-L-lysine <=> Dihydrolipoylprotein. [Glycine cleavage system H]-N6-octanoyl-L-lysine + [Fe-S] cluster scaffold protein carrying a [4Fe-4S]2+ cluster + 2 S-Adenosyl-L-methionine + 2 Reduced [2Fe-2S] ferredoxin + 8 H+ <=> Dihydrolipoylprotein + [Fe-S] cluster scaffold protein + 2 Hydrogen sulfide + 4 Fe2+ + 2 L-Methionine + 2 5'-Deoxyadenosine + 2 Oxidized [2Fe-2S] ferredoxin (R12424, EC 2.8.1.8). Catalysed by lipoyl synthase: lipA3.

Reaction sequence 42:
Step 1: 5-(2-Hydroxyethyl)-4-methylthiazole <=> 4-Methyl-5-(2-phosphooxyethyl)thiazole. ATP + 5-(2-Hydroxyethyl)-4-methylthiazole <=> ADP + 4-Methyl-5-(2-phosphooxyethyl)thiazole (R04448, EC 2.7.1.50). Catalysed by hydroxyethylthiazole kinase: thiM (PPM_3947).
Step 2: New starting compound: 4-Amino-5-hydroxymethyl-2-methylpyrimidine <=> 4-Amino-2-methyl-5-(phosphooxymethyl)pyrimidine. ATP + 4-Amino-5-hydroxymethyl-2-methylpyrimidine <=> ADP + 4-Amino-2-methyl-5-(phosphooxymethyl)pyrimidine (R03471, EC 2.7.1.49). Catalysed by hydroxymethylpyrimidine/phosphomethylpyrimidine kinase: thiD1 (PPM_3948).
Step 3: 4-Amino-2-methyl-5-(phosphooxymethyl)pyrimidine <=> 4-Amino-5-hydroxymethyl-2-methylpyrimidine diphosphate. ATP + 4-Amino-2-methyl-5-(phosphooxymethyl)pyrimidine <=> ADP + 4-Amino-5-hydroxymethyl-2-methylpyrimidine diphosphate (R04509, EC 2.7.4.7). Catalysed by hydroxymethylpyrimidine/phosphomethylpyrimidine kinase: thiD1.
Step 4: 4-Amino-5-hydroxymethyl-2-methylpyrimidine diphosphate + 4-Methyl-5-(2-phosphooxyethyl)thiazole <=> Thiamin monophosphate. 4-Amino-5-hydroxymethyl-2-methylpyrimidine diphosphate + 4-Methyl-5-(2-phosphooxyethyl)thiazole <=> Diphosphate + Thiamin monophosphate (R03223, EC 2.5.1.3). Catalysed by thiamine-phosphate pyrophosphorylase: thiE (PPM_3949).

Reaction sequence 43:
Step 1: 3-Phospho-D-glycerate <=> 3-Phosphonooxypyruvate. 3-Phospho-D-glycerate + NAD+ <=> 3-Phosphonooxypyruvate + NADH + H+ (R01513, EC 1.1.1.95). Catalysed by D-3-phosphoglycerate dehydrogenase / 2-oxoglutarate reductase: serA3 (PPM_2969).
Step 2: 3-Phosphonooxypyruvate <=> O-Phospho-L-serine. O-Phospho-L-serine + 2-Oxoglutarate <=> 3-Phosphonooxypyruvate + L-Glutamate (R04173, EC 2.6.1.52). Catalysed by phosphoserine aminotransferase: serC (PPM_1392).
Step 3: O-Phospho-L-serine <=> L-Serine. O-Phospho-L-serine + H2O <=> L-Serine + Orthophosphate (R00582, EC 3.1.3.3). Catalysed by phosphoserine phosphatase: ysaA (PPM_2691).

Reaction sequence 44:
Step 1: Dimethylallyl diphosphate + Isopentenyl diphosphate <=> Geranyl diphosphate. Dimethylallyl diphosphate + Isopentenyl diphosphate <=> Diphosphate + Geranyl diphosphate (R01658, EC 2.5.1.1). Catalysed by geranylgeranyl diphosphate synthase, type II: crtE (PPM_3028).
Step 2: Geranyl diphosphate + Isopentenyl diphosphate <=> trans,trans-Farnesyl diphosphate. Geranyl diphosphate + Isopentenyl diphosphate <=> Diphosphate + trans,trans-Farnesyl diphosphate (R02003, EC 2.5.1.10). Catalysed by geranylgeranyl diphosphate synthase, type II: crtE.
Step 3: trans,trans-Farnesyl diphosphate + Isopentenyl diphosphate <=> Geranylgeranyl diphosphate. trans,trans-Farnesyl diphosphate + Isopentenyl diphosphate <=> Diphosphate + Geranylgeranyl diphosphate (R02061, EC 2.5.1.29). Catalysed by geranylgeranyl diphosphate synthase, type II: crtE.

Reaction sequence 45:
Step 1: L-Glutamate <=> L-Glutamyl 5-phosphate. ATP + L-Glutamate <=> ADP + L-Glutamyl 5-phosphate (R00239, EC 2.7.2.11). Catalysed by glutamate 5-kinase: proB (PPM_2878).
Step 2: L-Glutamyl 5-phosphate <=> L-Glutamate 5-semialdehyde. L-Glutamate 5-semialdehyde + Orthophosphate + NADP+ <=> L-Glutamyl 5-phosphate + NADPH + H+ (R03313, EC 1.2.1.41). Catalysed by glutamate-5-semialdehyde dehydrogenase: proA (PPM_2879).
Step 3: L-Glutamate 5-semialdehyde <=> (S)-1-Pyrroline-5-carboxylate. L-Glutamate 5-semialdehyde <=> (S)-1-Pyrroline-5-carboxylate + H2O (R03314). Non-enzymatic.
Step 4: (S)-1-Pyrroline-5-carboxylate <=> L-Proline. L-Proline + NADP+ <=> (S)-1-Pyrroline-5-carboxylate + NADPH + H+ (R01251, EC 1.5.1.2). Catalysed by pyrroline-5-carboxylate reductase: proC (PPM_2880).

Reaction sequence 46:
Step 1: Pyruvate + Thiamin diphosphate => 2-(alpha-Hydroxyethyl)thiamine diphosphate. Pyruvate + Thiamin diphosphate <=> 2-(alpha-Hydroxyethyl)thiamine diphosphate + CO2 (R00014, EC 1.2.4.1, 2.2.1.6). Catalysed by pyruvate dehydrogenase E1 component subunit alpha: pdhA (PPM_2598); pyruvate dehydrogenase E1 component subunit beta: pdhB (PPM_2597); acetolactate synthase I/II/III large subunit: ilvB1, ilvB3, alsS; acetolactate synthase I/III small subunit: ilvN.
Step 2: 2-(alpha-Hydroxyethyl)thiamine diphosphate + Enzyme N6-(lipoyl)lysine <=> [Dihydrolipoyllysine-residue acetyltransferase] S-acetyldihydrolipoyllysine + Thiamin diphosphate (R03270, EC 1.2.4.1). Catalysed by pyruvate dehydrogenase E1 component subunit alpha: pdhA; pyruvate dehydrogenase E1 component subunit beta: pdhB.
Step 3: [Dihydrolipoyllysine-residue acetyltransferase] S-acetyldihydrolipoyllysine => Acetyl-CoA + Enzyme N6-(dihydrolipoyl)lysine. Acetyl-CoA + Enzyme N6-(dihydrolipoyl)lysine <=> CoA + [Dihydrolipoyllysine-residue acetyltransferase] S-acetyldihydrolipoyllysine (R02569, EC 2.3.1.12). Catalysed by pyruvate dehydrogenase E2 component (dihydrolipoyllysine-residue acetyltransferase): pdhC (PPM_2596).
Alternative to steps 1-3: Pyruvate <=> Acetyl-CoA. Pyruvate + CoA + NAD+ <=> Acetyl-CoA + CO2 + NADH + H+ (R00209, EC 1.2.1.104). Catalysed by pyruvate dehydrogenase E1 component subunit alpha: pdhA; pyruvate dehydrogenase E1 component subunit beta: pdhB; dihydrolipoyl dehydrogenase: lpdA, pdhD, lpdV; pyruvate dehydrogenase E2 component (dihydrolipoyllysine-residue acetyltransferase): pdhC. Alternatively: 2 Reduced ferredoxin + Acetyl-CoA + CO2 + 2 H+ <=> 2 Oxidized ferredoxin + Pyruvate + CoA (R01196, EC 1.2.7.1). Catalysed by pyruvate ferredoxin oxidoreductase alpha subunit: porA (PPM_2985); pyruvate ferredoxin oxidoreductase gamma subunit: porG (PPM_2986).
Step 4: Enzyme N6-(dihydrolipoyl)lysine <=> Enzyme N6-(lipoyl)lysine. Reaction R07618 (lpdA, pdhD, lpdV), as in step 6 of reaction sequence 2.

Reaction sequence 47:
Step 1: Phosphatidylethanolamine <=> Phosphatidyl-N-methylethanolamine. S-Adenosyl-L-methionine + Phosphatidylethanolamine <=> S-Adenosyl-L-homocysteine + Phosphatidyl-N-methylethanolamine (R02056, EC 2.1.1.17). Catalysed by phosphatidylethanolamine/phosphatidyl-N-methylethanolamine N-methyltransferase: M1_3263 (PPM_2922).
Step 2: Phosphatidyl-N-methylethanolamine <=> Phosphatidyl-N-dimethylethanolamine. S-Adenosyl-L-methionine + Phosphatidyl-N-methylethanolamine <=> S-Adenosyl-L-homocysteine + Phosphatidyl-N-dimethylethanolamine (R03424, EC 2.1.1.71). Catalysed by phosphatidylethanolamine/phosphatidyl-N-methylethanolamine N-methyltransferase: M1_3263.
Step 3: Phosphatidyl-N-dimethylethanolamine <=> Phosphatidylcholine. S-Adenosyl-L-methionine + Phosphatidyl-N-dimethylethanolamine <=> S-Adenosyl-L-homocysteine + Phosphatidylcholine (R01320, EC 2.1.1.71). Catalysed by phosphatidylethanolamine/phosphatidyl-N-methylethanolamine N-methyltransferase: M1_3263.

Reaction sequence 48:
Step 1: Phosphatidate <=> CDP-diacylglycerol. CTP + Phosphatidate <=> Diphosphate + CDP-diacylglycerol (R01799, EC 2.7.7.41). Catalysed by phosphatidate cytidylyltransferase: cdsA1 (PPM_1923), cdsA3 (PPM_4970).
Step 2: CDP-diacylglycerol <=> Phosphatidylserine. CDP-diacylglycerol + L-Serine <=> CMP + Phosphatidylserine (R01800, EC 2.7.8.8). Catalysed by CDP-diacylglycerol---serine O-phosphatidyltransferase: pssA1 (PPM_0647), pssA3 (PPM_4481).
Step 3: Phosphatidylserine <=> Phosphatidylethanolamine. Phosphatidylserine <=> Phosphatidylethanolamine + CO2 (R02055, EC 4.1.1.65). Catalysed by phosphatidylserine decarboxylase: psd (PPM_4052).

Reaction sequence 49:
Step 1: Carbamoyl phosphate + L-Ornithine <=> L-Citrulline. Carbamoyl phosphate + L-Ornithine <=> Orthophosphate + L-Citrulline (R01398, EC 2.1.3.3). Catalysed by ornithine carbamoyltransferase: argF (PPM_4546).
Step 2: L-Citrulline + L-Aspartate <=> N-(L-Arginino)succinate. ATP + L-Citrulline + L-Aspartate <=> AMP + Diphosphate + N-(L-Arginino)succinate (R01954, EC 6.3.4.5). Catalysed by argininosuccinate synthase: argG (PPM_4545).
Step 3: N-(L-Arginino)succinate <=> L-Arginine + Fumarate. N-(L-Arginino)succinate <=> Fumarate + L-Arginine (R01086, EC 4.3.2.1). Catalysed by argininosuccinate lyase: argH3 (PPM_4544).

Reaction sequence 50:
Step 1: L-Serine <=> O-Acetyl-L-serine. L-Serine + Acetyl-CoA <=> O-Acetyl-L-serine + CoA (R00586, EC 2.3.1.30). Catalysed by serine O-acetyltransferase: cysE (PPM_4476).
Step 2: O-Acetyl-L-serine + Hydrogen sulfide <=> L-Cysteine. O-Acetyl-L-serine + Hydrogen sulfide <=> L-Cysteine + Acetate (R00897, EC 2.5.1.47). Catalysed by cysteine synthase: cysK1 (PPM_0060), cysK3 (PPM_0879), cysK5 (PPM_3227).

Reaction sequence 51:
Step 1: Acetyl-CoA <=> Acetyl phosphate. Acetyl-CoA + Orthophosphate <=> CoA + Acetyl phosphate (R00230, EC 2.3.1.8). Catalysed by putative phosphotransacetylase: 2242 (PPM_1969).
Step 2: Acetyl phosphate <=> Acetate. ATP + Acetate <=> ADP + Acetyl phosphate (R00315, EC 2.7.2.1). Catalysed by acetate kinase: ackA (PPM_2891).

Reaction sequence 52:
Step 1: GDP-mannose <=> GDP-4-dehydro-6-deoxy-D-mannose. GDP-mannose <=> GDP-4-dehydro-6-deoxy-D-mannose + H2O (R00888, EC 4.2.1.47). Catalysed by GDPmannose 4,6-dehydratase: gmd (PPM_1115).
Step 2: GDP-4-dehydro-6-deoxy-D-mannose <=> GDP-L-fucose. GDP-L-fucose + NADP+ <=> GDP-4-dehydro-6-deoxy-D-mannose + NADPH + H+ (R05692, EC 1.1.1.271). Catalysed by GDP-L-fucose synthase: wcaG (PPM_1114).

Reaction sequence 53:
Step 1: Uroporphyrinogen III <=> Precorrin 2. 2 S-Adenosyl-L-methionine + Uroporphyrinogen III <=> 2 S-Adenosyl-L-homocysteine + Precorrin 2 (R03194, EC 2.1.1.107). Catalysed by uroporphyrinogen III methyltransferase / synthase: hemX.
Step 2: Precorrin 2 <=> Sirohydrochlorin. Precorrin 2 + NAD+ <=> Sirohydrochlorin + NADH + H+ (R03947, EC 1.3.1.76). Catalysed by precorrin-2 dehydrogenase: M1_4295 (PPM_3900).
Step 3: Sirohydrochlorin <=> Cobalt-sirohydrochlorin. Sirohydrochlorin + Cobalt ion <=> Cobalt-sirohydrochlorin + 2 H+ (R05807, EC 4.99.1.3). Catalysed by sirohydrochlorin cobaltochelatase: cbiX (PPM_4708).
Step 4: Cobalt-sirohydrochlorin <=> Cobalt-factor III. Cobalt-sirohydrochlorin + S-Adenosyl-L-methionine <=> Cobalt-factor III + S-Adenosyl-L-homocysteine (R05808, EC 2.1.1.151). Catalysed by precorrin-2/cobalt-factor-2 C20-methyltransferase: cbiL (PPM_4703).
Step 5: Cobalt-factor III <=> Cobalt-precorrin 4. S-Adenosyl-L-methionine + Cobalt-factor III + Reduced acceptor <=> S-Adenosyl-L-homocysteine + Cobalt-precorrin 4 + Acceptor (R11580, EC 2.1.1.272). Catalysed by cobalt-factor III methyltransferase: cbiH (PPM_4709).
Step 6: Cobalt-precorrin 4 <=> Cobalt-precorrin 5A. Cobalt-precorrin 4 + S-Adenosyl-L-methionine <=> Cobalt-precorrin 5A + S-Adenosyl-L-homocysteine (R05810, EC 2.1.1.271). Catalysed by precorrin-4/cobalt-precorrin-4 C11-methyltransferase: cbiF (PPM_4702).
Step 7: Cobalt-precorrin 5A <=> Cobalt-precorrin 5B. Cobalt-precorrin 5A + H2O <=> Cobalt-precorrin 5B + Acetaldehyde (R07772, EC 3.7.1.12). Catalysed by cobalt-precorrin 5A hydrolase: cbiG (PPM_4701).
Step 8: Cobalt-precorrin 5B <=> Cobalt-precorrin 6. Cobalt-precorrin 5B + S-Adenosyl-L-methionine <=> Cobalt-precorrin 6 + S-Adenosyl-L-homocysteine (R07773, EC 2.1.1.195). Catalysed by cobalt-precorrin-5B (C1)-methyltransferase: cbiD (PPM_4705).
Step 9: Cobalt-precorrin 6 <=> Cobalt-dihydro-precorrin 6. Cobalt-precorrin 6 + NADH + H+ <=> Cobalt-dihydro-precorrin 6 + NAD+ (R05812, EC 1.3.1.106). Catalysed by precorrin-6A/cobalt-precorrin-6A reductase: cbiJ (PPM_4707).
Step 10: Cobalt-dihydro-precorrin 6 <=> Cobalt-precorrin 7. Cobalt-dihydro-precorrin 6 + S-Adenosyl-L-methionine <=> Cobalt-precorrin 7 + S-Adenosyl-L-homocysteine + CO2 (R07774, EC 2.1.1.196). Catalysed by precorrin-6B C5,15-methyltransferase / cobalt-precorrin-6B C5,C15-methyltransferase: cobL (PPM_4704).
Step 11: Cobalt-precorrin 7 <=> Cobalt-precorrin 8. Cobalt-precorrin 7 + S-Adenosyl-L-methionine <=> Cobalt-precorrin 8 + S-Adenosyl-L-homocysteine (R07775, EC 2.1.1.289). Catalysed by precorrin-6B C5,15-methyltransferase / cobalt-precorrin-6B C5,C15-methyltransferase: cobL.
Step 12: Cobalt-precorrin 8 <=> Cobyrinate (R05814, EC 5.4.99.60). Catalysed by precorrin-8X/cobalt-precorrin-8 methylmutase: cbiC (PPM_4706).
Step 13: Cobyrinate <=> Cob(II)yrinate a,c diamide. Cobyrinate + 2 L-Glutamine + 2 ATP + 2 H2O <=> Cob(II)yrinate a,c diamide + 2 L-Glutamate + 2 ADP + 2 Orthophosphate (R05815, EC 6.3.5.11). Catalysed by cobyrinic acid a,c-diamide synthase: cbiA (PPM_4700).

Reaction sequence 54 (genes listed for only part of it):
Step 1: CO2 + D-Ribulose 1,5-bisphosphate <=> 3-Phospho-D-glycerate. Reaction R00024. No gene is listed for this step.
Step 2: 3-Phospho-D-glycerate <=> 3-Phospho-D-glyceroyl phosphate. Reaction R01512 (pgk), as in step 7 of reaction sequence 9.
Step 3: 3-Phospho-D-glyceroyl phosphate <=> D-Glyceraldehyde 3-phosphate. Reaction R01061 (gap), as in step 6 of reaction sequence 9.
Step 4: D-Glyceraldehyde 3-phosphate <=> Glycerone phosphate. Reaction R01015 (tpi), as in step 5 of reaction sequence 9.
Step 5: D-Glyceraldehyde 3-phosphate + Glycerone phosphate <=> D-Fructose 1,6-bisphosphate. Reaction R01068 (fbaA), as in step 4 of reaction sequence 9.

This pathway is Metabolic pathways - Paenibacillus polymyxa M1.
KEGG pathway ppo01100
